One subsystem of AGORA2 Streptococcus agalactiae LMG 15083, a genome-scale metabolic model of Streptococcus agalactiae LMG 15083, version 2.01: 462 reactions and 129 genes (part 2 of 3).

reaction | equation | compartment | EC | gene rule | PMID
beta-glucuronidase reaction product export Deaminated Amiodarone (M5) | Deaminated Amiodarone (M5) [cytosol] => Deaminated Amiodarone (M5) [extracellular space] | several | - | - | -
diacetyl transport out via proton antiport | Diacetyl [cytosol] + H+ [extracellular space] => Diacetyl [extracellular space] + H+ [cytosol] | several | - | - | -
M-diaminopimelic acid ABC transport | meso-2,6-Diaminoheptanedioate [extracellular space] + ATP [cytosol] + H2O [cytosol] => meso-2,6-Diaminoheptanedioate [cytosol] + ADP [cytosol] + H+ [cytosol] + phosphate [cytosol] | several | - | - | -
Glucuronate transport in via proton symport Diclofenac Acyl Glucuronide | Diclofenac Acyl Glucuronide [extracellular space] + H+ [extracellular space] => Diclofenac Acyl Glucuronide [cytosol] + H+ [cytosol] | several | - | - | -
beta-glucuronidase reaction product export Diclofenac | Diclofenac [cytosol] => Diclofenac [extracellular space] | several | - | - | -
Glucuronate transport in via proton symport Di-N-Desethylamiodarone Glucuronide Conjugate (DDEA_Glc) | Di-N-Desethylamiodarone Glucuronide Conjugate (DDEA_Glc) [extracellular space] + H+ [extracellular space] => Di-N-Desethylamiodarone Glucuronide Conjugate (DDEA_Glc) [cytosol] + H+ [cytosol] | several | - | - | -
beta-glucuronidase reaction product export Di-N-Desethylamiodarone (DDEA) | Di-N-Desethylamiodarone (DDEA) [cytosol] => Di-N-Desethylamiodarone (DDEA) [extracellular space] | several | - | - | -
Glucuronate transport in via proton symport Desmethylastemozole Glucuronide | Desmethylastemozole Glucuronide [extracellular space] + H+ [extracellular space] => Desmethylastemozole Glucuronide [cytosol] + H+ [cytosol] | several | - | - | -
beta-glucuronidase reaction product export Desmethylastemizole | Desmethylastemizole [cytosol] => Desmethylastemizole [extracellular space] | several | - | - | -
Gemcitabine (2,2-difluorodeoxycytidine) Purine nucleoside ABC transporter | ATP [cytosol] + Gemcitabine [extracellular space] + H2O [cytosol] => ADP [cytosol] + Gemcitabine [cytosol] + H+ [cytosol] + phosphate [cytosol] | several | - | 1105273.3.2073_23.peg or 1105273.3.2079_22.peg or 1105273.3.2080_23.peg or 1105273.3.2081_24.peg or 1105273.3.2082_25.peg | -
2,2-Difluorodeoxyuridine export | 2,2-Difluorodeoxyuridine [cytosol] => 2,2-Difluorodeoxyuridine [extracellular space] | several | - | 1105273.3.2073_23.peg or 1105273.3.2079_22.peg or 1105273.3.2080_23.peg or 1105273.3.2081_24.peg or 1105273.3.2082_25.peg | -
Glucuronate transport in via proton symport Digoxin 16-Glucuronide | Digoxin 16-Glucuronide [extracellular space] + H+ [extracellular space] => Digoxin 16-Glucuronide [cytosol] + H+ [cytosol] | several | - | - | -
beta-glucuronidase reaction product export Digoxin | Digoxin [cytosol] => Digoxin [extracellular space] | several | - | - | -
Glucuronate transport in via proton symport Deleobuvir Glucuronide | Deleobuvir Glucuronide [extracellular space] + H+ [extracellular space] => Deleobuvir Glucuronide [cytosol] + H+ [cytosol] | several | - | - | -
beta-glucuronidase reaction product export Deleobuvir | Deleobuvir [cytosol] => Deleobuvir [extracellular space] | several | - | - | -
beta-glucuronidase reaction product export 5-O-Desmethyl Donepezil | 5-O-Desmethyl Donepezil [cytosol] => 5-O-Desmethyl Donepezil [extracellular space] | several | - | - | -
beta-glucuronidase reaction product export 6-O-Desmethyldonepezil | 6-O-Desmethyldonepezil [cytosol] => 6-O-Desmethyldonepezil [extracellular space] | several | - | - | -
Glucuronate transport in via proton symport Donepezil Metabolite M11 | Donepezil Metabolite M11 [extracellular space] + H+ [extracellular space] => Donepezil Metabolite M11 [cytosol] + H+ [cytosol] | several | - | - | -
Glucuronate transport in via proton symport Donepezil Metabolite M12 | Donepezil Metabolite M12 [extracellular space] + H+ [extracellular space] => Donepezil Metabolite M12 [cytosol] + H+ [cytosol] | several | - | - | -
Glucuronate transport in via proton symport Donepezil Metabolite M13 | Donepezil Metabolite M13 [extracellular space] + H+ [extracellular space] => Donepezil Metabolite M13 [cytosol] + H+ [cytosol] | several | - | - | -
Glucuronate transport in via proton symport Donepezil Metabolite M14 | Donepezil Metabolite M14 [extracellular space] + H+ [extracellular space] => Donepezil Metabolite M14 [cytosol] + H+ [cytosol] | several | - | - | -
beta-glucuronidase reaction product export Donepezil Metabolite M9 | Donepezil Metabolite M9 [cytosol] => Donepezil Metabolite M9 [extracellular space] | several | - | - | -
Glucuronate transport in via proton symport Etravarine Dihydroxylated Glucuronide | Etravarine Dihydroxylated Glucuronide [extracellular space] + H+ [extracellular space] => Etravarine Dihydroxylated Glucuronide [cytosol] + H+ [cytosol] | several | - | - | -
beta-glucuronidase reaction product export Etravarine Dihydroxylated (M4  M5  M6) | Etravarine Dihydroxylated (M4, M5, M6) [cytosol] => Etravarine Dihydroxylated (M4, M5, M6) [extracellular space] | several | - | - | -
Glucuronate transport in via proton symport Dihydroxyvoriconazole Glucuronide | Dihydroxyvoriconazole Glucuronide [extracellular space] + H+ [extracellular space] => Dihydroxyvoriconazole Glucuronide [cytosol] + H+ [cytosol] | several | - | - | -
beta-glucuronidase reaction product export Dihydroxyvoriconazole | Dihydroxyvoriconazole [cytosol] => Dihydroxyvoriconazole [extracellular space] | several | - | - | -
Deoxyribose transport via ABC system | ATP [cytosol] + 2-deoxy-D-ribose [extracellular space] + H2O [cytosol] => ADP [cytosol] + 2-deoxy-D-ribose [cytosol] + H+ [cytosol] + phosphate [cytosol] | several | - | SAG0082_RS0102955 and SAG0082_RS0102940 and SAG0082_RS0102950 and SAG0082_RS0102945 | -
Glucuronate transport in via proton symport Dextrorphan O-Glucuronide | Dextrorphan O-Glucuronide [extracellular space] + H+ [extracellular space] => Dextrorphan O-Glucuronide [cytosol] + H+ [cytosol] | several | - | - | -
beta-glucuronidase reaction product export Dextrorphan | Dextrorphan [cytosol] => Dextrorphan [extracellular space] | several | - | - | -
D-Lactate Transport via Proton Symport | H+ [extracellular space] + D-lactate [extracellular space] <=> H+ [cytosol] + D-lactate [cytosol] | several | - | - | -
Glucuronate transport in via proton symport Efavirenz Glucuronide | Efavirenz Glucuronide [extracellular space] + H+ [extracellular space] => Efavirenz Glucuronide [cytosol] + H+ [cytosol] | several | - | - | -
beta-glucuronidase reaction product export Efavirenz | Efavirenz [cytosol] => Efavirenz [extracellular space] | several | - | - | -
Glucuronate transport in via proton symport Eltrombopag Glucuronide (M2) | Eltrombopag Glucuronide (M2) [extracellular space] + H+ [extracellular space] => Eltrombopag Glucuronide (M2) [cytosol] + H+ [cytosol] | several | - | - | -
Glucuronate transport in via proton symport Eltrombopag M3 (Glucuronide Conjugate) | Eltrombopag M3 (Glucuronide Conjugate) [extracellular space] + H+ [extracellular space] => Eltrombopag M3 (Glucuronide Conjugate) [cytosol] + H+ [cytosol] | several | - | - | -
Glucuronate transport in via proton symport Eltrombopag M4 (Glucuronide Conjugate) | Eltrombopag M4 (Glucuronide Conjugate) [extracellular space] + H+ [extracellular space] => Eltrombopag M4 (Glucuronide Conjugate) [cytosol] + H+ [cytosol] | several | - | - | -
beta-glucuronidase reaction product export Eltrombopag | Eltrombopag [cytosol] => Eltrombopag [extracellular space] | several | - | - | -
beta-glucuronidase reaction product export estradiol | Estradiol c [cytosol] => Estradiol c [extracellular space] | several | - | - | -
beta-glucuronidase reaction product export estriol | Estriol c [cytosol] => Estriol c [extracellular space] | several | - | - | -
beta-glucuronidase reaction product export estrone | Estrone cytosol [cytosol] => Estrone cytosol [extracellular space] | several | - | - | -
ethanol reversible transport via proton symport | Ethanol [extracellular space] + H+ [extracellular space] <=> Ethanol [cytosol] + H+ [cytosol] | several | - | - | -
Glucuronate transport in via proton symport Ezetimibe Glucuronide | Ezetimibe Glucuronide [extracellular space] + H+ [extracellular space] => Ezetimibe Glucuronide [cytosol] + H+ [cytosol] | several | - | - | -
beta-glucuronidase reaction product export Ezetimibe | Ezetimibe [cytosol] => Ezetimibe [extracellular space] | several | - | - | -
iron (II) transport via ABC system | ATP [cytosol] + Fe2+ [extracellular space] + H2O [cytosol] => ADP [cytosol] + Fe2+ [cytosol] + H+ [cytosol] + phosphate [cytosol] | several | - | - | -
iron (III) transport via ABC system | ATP [cytosol] + Fe3+ [extracellular space] + H2O [cytosol] => ADP [cytosol] + Fe3+ [cytosol] + H+ [cytosol] + phosphate [cytosol] | several | 3.6.3.30 | - | -
Ferrichrome transport via ABC module | ATP [cytosol] + Ferrichrome [extracellular space] + H2O [cytosol] => ADP [cytosol] + Ferrichrome [cytosol] + H+ [cytosol] + phosphate [cytosol] | several | - | (SAG0082_RS0106935 and unknown genes and (SAG0082_RS0106925 or SAG0082_RS0100570) and unknown gene) | -
iron (III) dicitrate transport via ABC system | ATP [cytosol] + 2 Citrate [extracellular space] + Fe3+ [extracellular space] + H2O [cytosol] => ADP [cytosol] + 2 Citrate [cytosol] + Fe3+ [cytosol] + H+ [cytosol] + phosphate [cytosol] | several | - | SAG0082_RS0106920 | -
formate transport via diffusion | Formate [extracellular space] <=> Formate [cytosol] | several | - | - | -
D-fructose transport via PEP:Pyr PTS | D-Fructose [extracellular space] + Phosphoenolpyruvate [cytosol] => D-Fructose 1-phosphate [cytosol] + Pyruvate [cytosol] | several | - | SAG0082_RS0110175 and (SAG0082_RS0108000 or SAG0082_RS0100315) and unknown gene and SAG0082_RS0100315 and SAG0082_RS0100315 | -
Glucuronate transport in via proton symport fluvstatin-glucuronide | fluvstatin-glucuronide [extracellular space] + H+ [extracellular space] => fluvstatin-glucuronide [cytosol] + H+ [cytosol] | several | - | - | -
Glucuronate transport in via proton symport des-isopropyl-dihydro-fluvastatin-tetranor-glucuronide | des-isopropyl-dihydro-fluvastatin-tetranor-glucuronide [extracellular space] + H+ [extracellular space] => des-isopropyl-dihydro-fluvastatin-tetranor-glucuronide [cytosol] + H+ [cytosol] | several | - | - | -
beta-glucuronidase reaction product export des-isopropyl-dihydro-fluvastatin-tetranor | des-isopropyl-dihydro-fluvastatin-tetranor [cytosol] => des-isopropyl-dihydro-fluvastatin-tetranor [extracellular space] | several | - | - | -
beta-glucuronidase reaction product export fluvastatin | fluvastatin [cytosol] => fluvastatin [extracellular space] | several | - | - | -
Galactitol transport via PEP:Pyr PTS | galactitol [extracellular space] + Phosphoenolpyruvate [cytosol] => Galactitol 1-phosphate [cytosol] + Pyruvate [cytosol] | several | - | unknown gene and (SAG0082_RS0105595 or SAG0082_RS0105570) and SAG0082_RS0105580 and (SAG0082_RS0108350 or SAG0082_RS0105575 or SAG0082_RS0105590) and SAG0082_RS0110175 | -
D-galactose transport via ABC system | ATP [cytosol] + D-Galactose [extracellular space] + H2O [cytosol] => ADP [cytosol] + D-Galactose [cytosol] + H+ [cytosol] + phosphate [cytosol] | several | 3.6.3.17 | - | -
D-glucosamine transport via PEP:Pyr PTS | D-Glucosamine [extracellular space] + Phosphoenolpyruvate [cytosol] => D-Glucosamine 6-phosphate [cytosol] + Pyruvate [cytosol] | several | - | unknown gene and SAG0082_RS0110175 | -
gbbtn[c] ABC transport | ATP [cytosol] + gamma-butyrobetaine [extracellular space] + H2O [cytosol] => ADP [cytosol] + gamma-butyrobetaine [cytosol] + H+ [cytosol] + phosphate [cytosol] | several | - | SAG0082_RS0108310 and SAG0082_RS0108310 and SAG0082_RS0108315 | -
Glucuronate transport in via proton symport glucuronide-conjugate of 3-methoxy-acetaminophen | glucuronide-conjugate of 3-methoxy-acetaminophen [extracellular space] + H+ [extracellular space] => glucuronide-conjugate of 3-methoxy-acetaminophen [cytosol] + H+ [cytosol] | several | - | - | -
glucuronate transport in via proton symport | D-glucuronate [extracellular space] + H+ [extracellular space] <=> D-glucuronate [cytosol] + H+ [cytosol] | several | - | - | -
D-glucose transport via ABC system | ATP [cytosol] + D-glucose [extracellular space] + H2O [cytosol] => ADP [cytosol] + D-glucose [cytosol] + H+ [cytosol] + phosphate [cytosol] | several | 3.6.3.17 | unknown genes and SAG0082_RS0105550) or SAG0082_RS0103895 | -
D-glucose transport via PEP:Pyr PTS | D-glucose [extracellular space] + Phosphoenolpyruvate [cytosol] => D-Glucose 6-phosphate [cytosol] + Pyruvate [cytosol] | several | - | unknown genes and SAG0082_RS0110175 and unknown gene) or (SAG0082_RS0103700 and SAG0082_RS0103700) | -
L-glutamine transport via ABC system | ATP [cytosol] + L-glutamine [extracellular space] + H2O [cytosol] => ADP [cytosol] + L-glutamine [cytosol] + H+ [cytosol] + phosphate [cytosol] | several | 3.6.3.21 | 1105273.3.184_26_26_25.peg or 1105273.3.184_26_26_25.peg or 1105273.3.185_24.peg | -
Glucuronate transport in via proton symport Galantamine Glucuronide | Galantamine Glucuronide [extracellular space] + H+ [extracellular space] => Galantamine Glucuronide [cytosol] + H+ [cytosol] | several | - | - | -
beta-glucuronidase reaction product export Galantamine | Galantamine [cytosol] => Galantamine [extracellular space] | several | - | - | -
L-glutamate transport via proton symport, reversible | L-glutamate [extracellular space] + H+ [extracellular space] <=> L-glutamate [cytosol] + H+ [cytosol] | several | - | - | -
Glycyl-L-asparagine transport via ABC system | ATP [cytosol] + Glycyl-L-asparagine [extracellular space] + H2O [cytosol] => ADP [cytosol] + Glycyl-L-asparagine [cytosol] + H+ [cytosol] + phosphate [cytosol] | several | - | SAG0082_RS0102430 or (SAG0082_RS0101150 or SAG0082_RS0102420) or (SAG0082_RS0101145 or SAG0082_RS0102425) or (SAG0082_RS0107075 or SAG0082_RS0102410) | -
Glycyl-L-aspartate transport via ABC system | ATP [cytosol] + Glycyl-L-aspartate [extracellular space] + H2O [cytosol] => ADP [cytosol] + Glycyl-L-aspartate [cytosol] + H+ [cytosol] + phosphate [cytosol] | several | - | SAG0082_RS0102430 or (SAG0082_RS0102420 or SAG0082_RS0101150) or (SAG0082_RS0101145 or SAG0082_RS0102425) or (SAG0082_RS0102410 or SAG0082_RS0107075) | -
Glycine betaine transport via ABC system | ATP [cytosol] + glycine betaine [extracellular space] + H2O [cytosol] => ADP [cytosol] + glycine betaine [cytosol] + H+ [cytosol] + phosphate [cytosol] | several | - | (SAG0082_RS0108310 and SAG0082_RS0108315 and SAG0082_RS0108310) or SAG0082_RS0109625 or SAG0082_RS0109620 or SAG0082_RS0108315 | -
Glycine betaine transport via proton symport, reversible | glycine betaine [extracellular space] + H+ [extracellular space] <=> glycine betaine [cytosol] + H+ [cytosol] | several | - | SAG0082_RS0104610 or SAG0082_RS0104615 | -
glycerol-3-phosphate transport in via proton symport | Glycerol 3-phosphate [extracellular space] + H+ [extracellular space] <=> Glycerol 3-phosphate [cytosol] + H+ [cytosol] | several | - | SAG0082_RS0100780 | -
Gly-Cys ABC transporter | ATP [cytosol] + Gly-Cys [extracellular space] + H2O [cytosol] => ADP [cytosol] + Gly-Cys [cytosol] + H+ [cytosol] + phosphate [cytosol] | several | - | SAG0082_RS0102430 or (SAG0082_RS0102420 or SAG0082_RS0101150) or (SAG0082_RS0102425 or SAG0082_RS0101145) or (SAG0082_RS0102410 or SAG0082_RS0107075) | -
Glycerol Transport via Channel | Glycerol [cytosol] <=> Glycerol [extracellular space] | several | - | SAG0082_RS0102790 or SAG0082_RS0107510 or QOR44_RS01580 [WP_000350763.1] | -
Glycyl-L-glutamine transport via ABC system | ATP [cytosol] + Glycyl-L-glutamine [extracellular space] + H2O [cytosol] => ADP [cytosol] + Glycyl-L-glutamine [cytosol] + H+ [cytosol] + phosphate [cytosol] | several | - | SAG0082_RS0102430 or (SAG0082_RS0102420 or SAG0082_RS0101150) or (SAG0082_RS0102425 or SAG0082_RS0101145) or (SAG0082_RS0107075 or SAG0082_RS0102410) | -
Glycyl-L-glutamate transport via ABC system | ATP [cytosol] + Glycyl-L-glutamate [extracellular space] + H2O [cytosol] => ADP [cytosol] + Glycyl-L-glutamate [cytosol] + H+ [cytosol] + phosphate [cytosol] | several | - | SAG0082_RS0102430 or (SAG0082_RS0101150 or SAG0082_RS0102420) or (SAG0082_RS0101145 or SAG0082_RS0102425) or (SAG0082_RS0107075 or SAG0082_RS0102410) | -
Transport of Glycylleucine by the Apical Pept1 Amino Acid Transporters | Glycylleucine [extracellular space] + H+ [extracellular space] => Glycylleucine [cytosol] + H+ [cytosol] | several | - | SAG0082_RS0102430 or (SAG0082_RS0101150 or SAG0082_RS0102420) or (SAG0082_RS0102425 or SAG0082_RS0101145) or (SAG0082_RS0102410 or SAG0082_RS0107075) | -
Glycyl-L-methionine transport via ABC system | ATP [cytosol] + Glycyl-L-methionine [extracellular space] + H2O [cytosol] => ADP [cytosol] + Glycyl-L-methionine [cytosol] + H+ [cytosol] + phosphate [cytosol] | several | - | SAG0082_RS0102430 or (SAG0082_RS0102420 or SAG0082_RS0101150) or (SAG0082_RS0101145 or SAG0082_RS0102425) or (SAG0082_RS0102410 or SAG0082_RS0107075) | -
Glycyl-L-phenylalanine transport via ABC system | ATP [cytosol] + Glycylphenylalanine [extracellular space] + H2O [cytosol] => ADP [cytosol] + Glycylphenylalanine [cytosol] + H+ [cytosol] + phosphate [cytosol] | several | - | SAG0082_RS0102430 or (SAG0082_RS0101150 or SAG0082_RS0102420) or (SAG0082_RS0102425 or SAG0082_RS0101145) or (SAG0082_RS0107075 or SAG0082_RS0102410) | -
Glycyl-L-proline transport via ABC system | ATP [cytosol] + Glycylproline [extracellular space] + H2O [cytosol] => ADP [cytosol] + Glycylproline [cytosol] + H+ [cytosol] + phosphate [cytosol] | several | - | SAG0082_RS0102430 or (SAG0082_RS0101150 or SAG0082_RS0102420) or (SAG0082_RS0101145 or SAG0082_RS0102425) or (SAG0082_RS0102410 or SAG0082_RS0107075) | -
Glycyl-L-tyrosine transport via ABC system | ATP [cytosol] + Glycyl-L-tyrosine [extracellular space] + H2O [cytosol] => ADP [cytosol] + Glycyl-L-tyrosine [cytosol] + H+ [cytosol] + phosphate [cytosol] | several | - | SAG0082_RS0102430 or (SAG0082_RS0101150 or SAG0082_RS0102420) or (SAG0082_RS0101145 or SAG0082_RS0102425) or (SAG0082_RS0102410 or SAG0082_RS0107075) | -
Glucuronate transport in via proton symport Gemfibrozil 1-O-Beta-Glucuronide | Gemfibrozil 1-O-Beta-Glucuronide [extracellular space] + H+ [extracellular space] => Gemfibrozil 1-O-Beta-Glucuronide [cytosol] + H+ [cytosol] | several | - | - | -
Glucuronate transport in via proton symport M3 Glucuronide | M3 Glucuronide [extracellular space] + H+ [extracellular space] => M3 Glucuronide [cytosol] + H+ [cytosol] | several | - | - | -
beta-glucuronidase reaction product export Gemfibrozil M3 (Benzoic Acid Metabolite) | Gemfibrozil M3 (Benzoic Acid Metabolite) [cytosol] => Gemfibrozil M3 (Benzoic Acid Metabolite) [extracellular space] | several | - | - | -
Glucuronate transport in via proton symport M2 Glucuronide | M2 Glucuronide [extracellular space] + H+ [extracellular space] => M2 Glucuronide [cytosol] + H+ [cytosol] | several | - | - | -
beta-glucuronidase reaction product export Gemfibrozil M2 (Benzyl Alcohol Metabolite) | Gemfibrozil M2 (Benzyl Alcohol Metabolite) [cytosol] => Gemfibrozil M2 (Benzyl Alcohol Metabolite) [extracellular space] | several | - | - | -
Glucuronate transport in via proton symport M1 Glucuronide | M1 Glucuronide [extracellular space] + H+ [extracellular space] => M1 Glucuronide [cytosol] + H+ [cytosol] | several | - | - | -
beta-glucuronidase reaction product export Gemfibrozil M1 (4-Ring Hydroxylated Metabolite) | Gemfibrozil M1 (4-Ring Hydroxylated Metabolite) [cytosol] => Gemfibrozil M1 (4-Ring Hydroxylated Metabolite) [extracellular space] | several | - | - | -
beta-glucuronidase reaction product export Gemfibrozil | Gemfibrozil [cytosol] => Gemfibrozil [extracellular space] | several | - | - | -
Glucuronate transport in via proton symport glucuronide-thiomethyl-acetaminophen conjugate | glucuronide-thiomethyl-acetaminophen conjugate [extracellular space] + H+ [extracellular space] => glucuronide-thiomethyl-acetaminophen conjugate [cytosol] + H+ [cytosol] | several | - | - | -
H2O Transport via Diffusion | H2O [extracellular space] <=> H2O [cytosol] | several | - | - | -
Heme transport via ABC system | ATP [cytosol] + H2O [cytosol] + Protoheme [extracellular space] => ADP [cytosol] + H+ [cytosol] + Protoheme [cytosol] + phosphate [cytosol] | several | 3.6.3.41 | - | -
Transport of L-Histidine by Y+ Transporter | L-histidine [cytosol] <=> L-histidine [extracellular space] | several | - | 1105273.3.198_16.peg | -
Hydroxymethylpyrimidine transport via ABC | 4-Amino-5-hydroxymethyl-2-methylpyrimidine [extracellular space] + ATP [cytosol] + H2O [cytosol] => 4-Amino-5-hydroxymethyl-2-methylpyrimidine [cytosol] + ADP [cytosol] + H+ [cytosol] + phosphate [cytosol] | several | - | 1105273.3.244.peg | -
Glucuronate transport in via proton symport Hesperetin 3 7-Diglucuronide | H+ [extracellular space] + Hesperetin 3,7-Diglucuronide [extracellular space] => H+ [cytosol] + Hesperetin 3,7-Diglucuronide [cytosol] | several | - | - | -
Glucuronate transport in via proton symport Hesperetin 3-O-Glucuronide 7-Sulfate | H+ [extracellular space] + Hesperetin 3-O-Glucuronide 7-Sulfate [extracellular space] => H+ [cytosol] + Hesperetin 3-O-Glucuronide 7-Sulfate [cytosol] | several | - | - | -
beta-glucuronidase reaction product export Hesperetin 3-O-Sulfate | Hesperetin 3-O-Sulfate [cytosol] => Hesperetin 3-O-Sulfate [extracellular space] | several | - | - | -
Glucuronate transport in via proton symport Hesperetin 7-O-Glucuronide 3-Sulfate | H+ [extracellular space] + Hesperetin 7-O-Glucuronide 3-Sulfate [extracellular space] => H+ [cytosol] + Hesperetin 7-O-Glucuronide 3-Sulfate [cytosol] | several | - | - | -
beta-glucuronidase reaction product export Hesperetin 7-O-Sulfate | Hesperetin 7-O-Sulfate [cytosol] => Hesperetin 7-O-Sulfate [extracellular space] | several | - | - | -
beta-glucuronidase reaction product export Hesperetin | Hesperetin [cytosol] => Hesperetin [extracellular space] | several | - | - | -
Glucuronate transport in via proton symport ibuprofen acyl glucuronide | H+ [extracellular space] + ibuprofen acyl glucuronide [extracellular space] => H+ [cytosol] + ibuprofen acyl glucuronide [cytosol] | several | - | - | -
beta-glucuronidase reaction product export ibuprofen-S | ibuprofen-S [cytosol] => ibuprofen-S [extracellular space] | several | - | - | -
L-isoleucine transport via ABC system | ATP [cytosol] + H2O [cytosol] + L-isoleucine [extracellular space] => ADP [cytosol] + H+ [cytosol] + L-isoleucine [cytosol] + phosphate [cytosol] | several | - | 1105273.3.1396_24.peg or 1105273.3.1397_25.peg or 1105273.3.1398_26.peg or 1105273.3.1399_23.peg or 1105273.3.1400_22.peg or 1105273.3.1401_22.peg | -
Transport of L-Isoleucine  via Diffusion | L-isoleucine [extracellular space] <=> L-isoleucine [cytosol] | several | - | 1105273.3.1122_29.peg | -
L isoleucine transport in via proton symport | H+ [extracellular space] + L-isoleucine [extracellular space] => H+ [cytosol] + L-isoleucine [cytosol] | several | - | SAG0082_RS0102000 or SAG0082_RS0107435 | -
Transport of L-Isoleucine  via Sodium Symport | L-isoleucine [extracellular space] + Sodium [extracellular space] => L-isoleucine [cytosol] + Sodium [cytosol] | several | - | 1105273.3.1452_27.peg | -
Glucuronate transport in via proton symport Indomethacin Glucuronide | H+ [extracellular space] + Indomethacin Glucuronide [extracellular space] => H+ [cytosol] + Indomethacin Glucuronide [cytosol] | several | - | - | -
beta-glucuronidase reaction product export Indomethacin | Indomethacin [cytosol] => Indomethacin [extracellular space] | several | - | - | -
Glucuronate transport in via proton symport Indanyl Glucuronide M1 | H+ [extracellular space] + Indanyl Glucuronide M1 [extracellular space] => H+ [cytosol] + Indanyl Glucuronide M1 [cytosol] | several | - | - | -
beta-glucuronidase reaction product export Indinavir | Indinavir [cytosol] => Indinavir [extracellular space] | several | - | - | -
Glucuronate transport in via proton symport Isosorbide 5-Mononitrate 2-Beta-D-Glucuronide | H+ [extracellular space] + Isosorbide 5-Mononitrate 2-Beta-D-Glucuronide [extracellular space] => H+ [cytosol] + Isosorbide 5-Mononitrate 2-Beta-D-Glucuronide [cytosol] | several | - | - | -
beta-glucuronidase reaction product export Isosorbide 5-Mononitrate | Isosorbide 5-Mononitrate [cytosol] => Isosorbide 5-Mononitrate [extracellular space] | several | - | - | -
Glucuronate transport in via proton symport Ketoprofen Glucuronide | H+ [extracellular space] + Ketoprofen Glucuronide [extracellular space] => H+ [cytosol] + Ketoprofen Glucuronide [cytosol] | several | - | - | -
beta-glucuronidase reaction product export Ketoprofen (2-(3-Benzoylphenyl)Propionic Acid) | Ketoprofen (2-(3-Benzoylphenyl)Propionic Acid) [cytosol] => Ketoprofen (2-(3-Benzoylphenyl)Propionic Acid) [extracellular space] | several | - | - | -
L-leucine transport via ABC system | ATP [cytosol] + H2O [cytosol] + L-leucine [extracellular space] => ADP [cytosol] + H+ [cytosol] + L-leucine [cytosol] + phosphate [cytosol] | several | - | 1105273.3.1396_24.peg or 1105273.3.1397_25.peg or 1105273.3.1398_26.peg or 1105273.3.1399_23.peg or 1105273.3.1400_22.peg or 1105273.3.1401_22.peg | -
L-leucine reversible transport via proton symport | H+ [extracellular space] + L-leucine [extracellular space] <=> H+ [cytosol] + L-leucine [cytosol] | several | - | SAG0082_RS0107435 or SAG0082_RS0102000 | -
Transport of L-Leucine via Sodium Symport | L-leucine [extracellular space] + Sodium [extracellular space] => L-leucine [cytosol] + Sodium [cytosol] | several | - | 1105273.3.1452_27.peg | -
beta-glucuronidase reaction product export Losartan-E3174/ losartan-M6 | Losartan-E3174/ losartan-M6 [cytosol] => Losartan-E3174/ losartan-M6 [extracellular space] | several | - | - | -
Glucuronate transport in via proton symport Losartan-N1-glucuronide | H+ [extracellular space] + Losartan-N1-glucuronide [extracellular space] => H+ [cytosol] + Losartan-N1-glucuronide [cytosol] | several | - | - | -
Glucuronate transport in via proton symport Losartan-M4 (glucuronide derivative) | H+ [extracellular space] + Losartan-M4 (glucuronide derivative) [extracellular space] => H+ [cytosol] + Losartan-M4 (glucuronide derivative) [cytosol] | several | - | - | -
Glucuronate transport in via proton symport Losartan-N2-glucuronide / Losartan-M7 | H+ [extracellular space] + Losartan-N2-glucuronide / Losartan-M7 [extracellular space] => H+ [cytosol] + Losartan-N2-glucuronide / Losartan-M7 [cytosol] | several | - | - | -
beta-glucuronidase reaction product export Losartan | Losartan [cytosol] => Losartan [extracellular space] | several | - | - | -
L-lysine reversible transport via proton symport | H+ [extracellular space] + L-lysine [extracellular space] <=> H+ [cytosol] + L-lysine [cytosol] | several | - | 1105273.3.455_25.peg | -
L-Lactate Reversible Transport via Proton Symport | H+ [extracellular space] + L-lactate [extracellular space] <=> H+ [cytosol] + L-lactate [cytosol] | several | - | - | -
maltohexaose transport via ABC system | ATP [cytosol] + H2O [cytosol] + Maltohexaose [extracellular space] => ADP [cytosol] + H+ [cytosol] + Maltohexaose [cytosol] + phosphate [cytosol] | several | - | SAG0082_RS0100805 or SAG0082_RS0100810 or SAG0082_RS0100800 | -
Maltotriose transport via ABC system | ATP [cytosol] + H2O [cytosol] + maltotriose [extracellular space] => ADP [cytosol] + H+ [cytosol] + maltotriose [cytosol] + phosphate [cytosol] | several | 3.6.3 | SAG0082_RS0100805 and unknown gene and SAG0082_RS0100810 and SAG0082_RS0100800 | -
maltose transport via ABC system | ATP [cytosol] + H2O [cytosol] + Maltose [extracellular space] => ADP [cytosol] + H+ [cytosol] + Maltose [cytosol] + phosphate [cytosol] | several | 3.6.3.19 | (SAG0082_RS0105550 and unknown genes or SAG0082_RS0103895 or (SAG0082_RS0100805 and SAG0082_RS0100800 and SAG0082_RS0100810) | -
maltose transport via PEP:Pyr PTS | Maltose [extracellular space] + Phosphoenolpyruvate [cytosol] => Maltose 6-phosphate [cytosol] + Pyruvate [cytosol] | several | - | SAG0082_RS0103700 and SAG0082_RS0110175 and SAG0082_RS0103700 and unknown gene | -
mannotriose transport via ABC transporter | ATP [cytosol] + H2O [cytosol] + mannotriose (beta-1,4) [extracellular space] => ADP [cytosol] + H+ [cytosol] + mannotriose (beta-1,4) [cytosol] + phosphate [cytosol] | several | - | - | -
D-mannose transport via PEP:Pyr PTS | D-Mannose [extracellular space] + Phosphoenolpyruvate [cytosol] => D-Mannose 6-phosphate [cytosol] + Pyruvate [cytosol] | several | - | (SAG0082_RS0104030 or SAG0082_RS0103765) or (SAG0082_RS0104040 and unknown gene and SAG0082_RS0104040 and SAG0082_RS0104035 and SAG0082_RS0110175) | -
Glucuronate transport in via proton symport Midazolam-glucuronide | H+ [extracellular space] + Midazolam-Glucuronide [extracellular space] => H+ [cytosol] + Midazolam-Glucuronide [cytosol] | several | - | - | -
Glucuronate transport in via proton symport Midazolam Glucuronide | H+ [extracellular space] + Midazolam Glucuronide [extracellular space] => H+ [cytosol] + Midazolam Glucuronide [cytosol] | several | - | - | -
beta-glucuronidase reaction product export Midazolam | Midazolam [cytosol] => Midazolam [extracellular space] | several | - | - | -
L-methionyl-L-alanine transport via ABC system | ATP [cytosol] + H2O [cytosol] + L-methionyl-L-alanine [extracellular space] => ADP [cytosol] + H+ [cytosol] + L-methionyl-L-alanine [cytosol] + phosphate [cytosol] | several | - | SAG0082_RS0102430 or (SAG0082_RS0102420 or SAG0082_RS0101150) or (SAG0082_RS0102425 or SAG0082_RS0101145) or (SAG0082_RS0102410 or SAG0082_RS0107075) | -
D-methionine transport via ABC system | ATP [cytosol] + H2O [cytosol] + D-Methionine [extracellular space] => ADP [cytosol] + H+ [cytosol] + D-Methionine [cytosol] + phosphate [cytosol] | several | - | unknown gene and (SAG0082_RS0107460 or SAG0082_RS0104835 or SAG0082_RS0107115) and (SAG0082_RS0107445 or SAG0082_RS0104840) | -
L-methionine S-oxide transport via ABC system | ATP [cytosol] + H2O [cytosol] + L-Methionine Sulfoxide [extracellular space] => ADP [cytosol] + H+ [cytosol] + L-Methionine Sulfoxide [cytosol] + phosphate [cytosol] | several | - | (SAG0082_RS0104840 or SAG0082_RS0107445) and (SAG0082_RS0104835 or SAG0082_RS0107460 or SAG0082_RS0107115) and unknown gene | -
L-methionine R-oxide transport via ABC system | ATP [cytosol] + H2O [cytosol] + L-methionine-R-sulfoxide [extracellular space] => ADP [cytosol] + H+ [cytosol] + L-methionine-R-sulfoxide [cytosol] + phosphate [cytosol] | several | - | (SAG0082_RS0104835 or SAG0082_RS0107460 or SAG0082_RS0107115) and unknown gene and (SAG0082_RS0104840 or SAG0082_RS0107445) | -
L-methionine transport via ABC system | ATP [cytosol] + H2O [cytosol] + L-methionine [extracellular space] => ADP [cytosol] + H+ [cytosol] + L-methionine [cytosol] + phosphate [cytosol] | several | - | 1105273.3.1448_28.peg or 1105273.3.1450_26.peg or 1105273.3.537_23.peg | -
Glucuronate transport in via proton symport Misonidazole Glucuronide | H+ [extracellular space] + Misonidazole Glucuronide [extracellular space] => H+ [cytosol] + Misonidazole Glucuronide [cytosol] | several | - | - | -
beta-glucuronidase reaction product export Misonidazole | Misonidazole [cytosol] => Misonidazole [extracellular space] | several | - | - | -
Menaquinone secretion (menaquinone 7) | Menaquinone 7 [extracellular space] => Menaquinone 7 [cytosol] | several | - | - | -
mannitol transport via PEP:Pyr PTS | D-Mannitol [extracellular space] + Phosphoenolpyruvate [cytosol] => D-Mannitol 1-phosphate [cytosol] + Pyruvate [cytosol] | several | - | unknown gene and SAG0082_RS0110175 and unknown genes | -
manganese transport via ABC system | ATP [cytosol] + H2O [cytosol] + Mn2+ [extracellular space] => ADP [cytosol] + H+ [cytosol] + Mn2+ [cytosol] + phosphate [cytosol] | several | 3.6.3.35 | SAG0082_RS0101890 and SAG0082_RS0101900 and unknown gene and SAG0082_RS0101895 | -
manganese transport in via proton symport | H+ [extracellular space] + Mn2+ [extracellular space] => H+ [cytosol] + Mn2+ [cytosol] | several | - | SAG0082_RS0104985 | -
Glucuronate transport in via proton symport Morphine 3-Glucuronide | H+ [extracellular space] + Morphine 3-Glucuronide [extracellular space] => H+ [cytosol] + Morphine 3-Glucuronide [cytosol] | several | - | - | -
Glucuronate transport in via proton symport Morphine 6-Glucuronide | H+ [extracellular space] + Morphine 6-Glucuronide [extracellular space] => H+ [cytosol] + Morphine 6-Glucuronide [cytosol] | several | - | - | -
beta-glucuronidase reaction product export Morphine | Morphine [cytosol] => Morphine [extracellular space] | several | - | - | -
Glucuronate transport in via proton symport Metronidazole Beta-D-Glucuronide | H+ [extracellular space] + Metronidazole Beta-D-Glucuronide [extracellular space] => H+ [cytosol] + Metronidazole Beta-D-Glucuronide [cytosol] | several | - | - | -
beta-glucuronidase reaction product export Metronidazole | Metronidazole [cytosol] => Metronidazole [extracellular space] | several | - | - | -
Nicotinic acid transport in via ABC transporter | ATP [cytosol] + H2O [cytosol] + Nicotinate [extracellular space] => ADP [cytosol] + H+ [cytosol] + Nicotinate [cytosol] + phosphate [cytosol] | several | - | 1105273.3.1420.peg | -
Sodium Proton Antiporter (H:Na Is 1:1) | H+ [extracellular space] + Sodium [cytosol] <=> H+ [cytosol] + Sodium [extracellular space] | several | - | (SAG0082_RS0108505 or SAG0082_RS0110740) or (unknown gene and (SAG0082_RS0108505 or SAG0082_RS0110740)) | -

Subsystem: Transport, extracellular